# Cardiolipin Biosynthesis CL(18:4(6Z,9Z,12Z,15Z)/14:0/20:4(5Z,8Z,11Z,14Z)/18:1(9Z)) (SMP0659514)

Organism: Rattus norvegicus
Category: Metabolite Pathway / Metabolic
Propagated by homology from SMP0218981

## Summary
Cardiolipin (CL) is an important component of the inner mitochondrial membrane where it constitutes about 20% of the total lipid composition. It is essential for the optimal function of numerous enzymes that are involved in mitochondrial energy metabolism (Wikipedia). Cardiolipin biosynthesis occurs mainly in the mitochondria, but there also exists an alternative synthesis route for CDP-diacylglycerol that takes place in the endoplasmic reticulum. This second route may supplement this pathway. All membrane-localized enzymes are coloured dark green in the image. First, dihydroxyacetone phosphate (or glycerone phosphate) from glycolysis is used by the cytosolic enzyme glycerol-3-phosphate dehydrogenase [NAD(+)] to synthesize sn-glycerol 3-phosphate. Second, the mitochondrial outer membrane enzyme glycerol-3-phosphate acyltransferase esterifies an acyl-group to the sn-1 position of sn-glycerol 3-phosphate to form 1-acyl-sn-glycerol 3-phosphate (lysophosphatidic acid or LPA). Third, the enzyme 1-acyl-sn-glycerol-3-phosphate acyltransferase converts LPA into phosphatidic acid (PA or 1,2-diacyl-sn-glycerol 3-phosphate) by esterifying an acyl-group to the sn-2 position of the glycerol backbone. PA is then transferred to the inner mitochondrial membrane to continue cardiolipin synthesis. Fourth, magnesium-dependent phosphatidate cytidylyltransferase catalyzes the conversion of PA into CDP-diacylglycerol. Fifth, CDP-diacylglycerol--glycerol-3-phosphate 3-phosphatidyltransferase synthesizes phosphatidylglycerophosphate (PGP). Sixth, phosphatidylglycerophosphatase and protein-tyrosine phosphatase dephosphorylates PGP to form phosphatidylglycerol (PG). Last, cardiolipin synthase catalyzes the synthesis of cardiolipin by transferring a phosphatidyl group from a second CDP-diacylglycerol to PG. It requires a divalent metal cation cofactor.

## References
PMID 15057822, PMID 22673903, PMID 15489334, PMID 15632090